Exchange/demand reaction in Acidaminococcus fermentans DSM 20731
Subsystem of Acidaminococcus fermentans DSM 20731 (complicatedZ/CGP), a genome-scale metabolic model of Acidaminococcus fermentans DSM 20731. It holds 857 reactions and 106 genes.
The model file names no subsystems; reactions are grouped by the subsystem or pathway that their identifiers have in BiGG, VMH, KEGG or MetaCyc, so a group may be only a fragment of its pathway.

1. Demand for ATP, Cytosolic
   ATP + H2O → ADP + H+ + phosphate  (cytosol)

2. DNA replication
   → DNA replication  (cytosol)
   Genes: unknown gene and (g.2555.peg.1712 or g.2555.peg.74) and (g.2555.peg.377 or g.2555.peg.1110) and g.2555.peg.838 and (g.2555.peg.1935 or g.2555.peg.1137) and g.2555.peg.1141 and g.2555.peg.1766 and g.2555.peg.1006 and g.2555.peg.264 and unknown gene and g.2555.peg.312 and unknown gene and g.2555.peg.721 and g.2555.peg.1734 and g.2555.peg.382 and g.2555.peg.1465 and g.2555.peg.731 and unknown gene and g.2555.peg.546 and g.2555.peg.684 and g.2555.peg.439 and g.2555.peg.625 and unknown gene

3. Protein biosynthesis
   → Protein biosynthesis  (cytosol)
   Genes: g.2555.peg.1061 and g.2555.peg.825 and g.2555.peg.75 and g.2555.peg.58 and g.2555.peg.1610 and g.2555.peg.869 and g.2555.peg.2045 and g.2555.peg.389 and g.2555.peg.1534 and g.2555.peg.1281 and g.2555.peg.678 and g.2555.peg.1551 and g.2555.peg.1348 and g.2555.peg.1080 and g.2555.peg.238 and g.2555.peg.1982 and g.2555.peg.907 and g.2555.peg.920 and g.2555.peg.1674 and g.2555.peg.1571 and g.2555.peg.1212 and g.2555.peg.1748 and g.2555.peg.1310 and g.2555.peg.305 and g.2555.peg.1751 and g.2555.peg.1019 and g.2555.peg.535 and g.2555.peg.1981 and g.2555.peg.1077 and g.2555.peg.1745 and g.2555.peg.1042 and g.2555.peg.1417 and g.2555.peg.551 and g.2555.peg.908 and g.2555.peg.1494 and g.2555.peg.98 and g.2555.peg.1437 and g.2555.peg.1201 and (g.2555.peg.1269 or g.2555.peg.1616) and g.2555.peg.650 and g.2555.peg.1152 and g.2555.peg.1525 and unknown gene and g.2555.peg.1471 and g.2555.peg.1197 and g.2555.peg.1167 and g.2555.peg.1949 and g.2555.peg.289 and g.2555.peg.1708 and g.2555.peg.1476 and g.2555.peg.1070 and g.2555.peg.1381 and g.2555.peg.1221 and g.2555.peg.1993 and g.2555.peg.1667 and g.2555.peg.1977 and g.2555.peg.548 and g.2555.peg.1511 and g.2555.peg.507 and g.2555.peg.1251 and g.2555.peg.1974 and g.2555.peg.1579 and g.2555.peg.1607 and g.2555.peg.1234 and unknown gene and g.2555.peg.1497 and g.2555.peg.1934 and g.2555.peg.1801 and g.2555.peg.1562 and g.2555.peg.1574 and g.2555.peg.48 and g.2555.peg.1183 and g.2555.peg.571 and g.2555.peg.1214 and g.2555.peg.741 and g.2555.peg.1779 and g.2555.peg.1339

4. RNA transcription
   → RNA transcription  (cytosol)
   Genes: g.2555.peg.991 and g.2555.peg.1701 and unknown gene and g.2555.peg.1321 and unknown gene and g.2555.peg.839 and g.2555.peg.1144 and g.2555.peg.1178 and g.2555.peg.168 and g.2555.peg.949 and unknown gene and g.2555.peg.614 and unknown gene

Boundary reactions, cytosol, leaves the system: 4-Hydroxy-benzyl alcohol; S-Adenosyl-4-methylthio-2-oxobutanoate; Sodium; Biotin; 5-Deoxyadenosine; L-homocysteine; KDO(2)-lipid IV(A) with laurate; teichuronic acid (GlcA + GalNac, 45 repeating unit); 5-deoxyribose; 5-Methylthio-D-ribose; [ThiS protein]; cardiolipin (tetraoctadecanoyl, n-C18:0); cardiolipin (14-methyl-hexadecanoyl, anteiso-C17); cardiolipin (15-methyl-hexadecanoyl, iso-C17); glycolaldehyde; 2-(Hydroxymethyl)phenol; Hydroquinone; Protoheme; Menaquinol 7; Menaquinol 8; choloyl-CoA(4-); chenodeoxycholoyl coenzyme a; Ursodeoxycholoyl-CoA; cardiolipin (tetratetradecanoyl, n-C14:0); cardiolipin (tetrahexadecanoyl, n-C16:0); cardiolipin (14-methyl-pentadecanoyl, iso-C16); glycine betaine; cardiolipin (12-methyl-tetradecanoyl, anteiso-C15); cardiolipin (13-methyl-tetradecanoyl, iso-C15); Ubiquinol-8; Thiamine diphosphate; 2-Oxobutanoate.

Boundary reactions, cytosol, both ways: 4,5-dihydroxy-2,3-pentanedione; Produced biomass; Sulfur; Thiocarboxy-[ThiS protein]; Peptidoglycan polymer (n-1 subunits); Reduced glutathione; Siroheme; 5,6-Dimethylbenzimidazole; Menaquinone 7; Menaquinone 8; Protoheme; Ubiquinone-8; choline phosphate(1-); Choline sulfate.

Boundary reactions, extracellular space, both ways: 1,5-Diaminopentane; 2-Demethylmenaquinone 8; 3-methyl-2-oxopentanoate; 4-Aminobenzoate; 7-Aminoclonazepam; L-cysteate(1-); Acetate; N-acetyl-D-glucosamine; cis-Aconitate; Adenine; Adenosine; Adenosylcobalamin; 2-Oxoglutarate; L-alanine; 7-Amino Nitrozepam; Arbutin; L-arginine; Arsenobetaine; L-asparagine; Biotin; Butyrate; butanesulfonate; calcium(2+); Cob(I)alamin; Cob(II)alamin; Cadmium; L-cysteinylglycine; Chloramphenicol; cholesterol; Citrate; Chloride; Carbon dioxide; Co2+; chromate; cytosine; Cu2+; L-cysteine; Clonazepam; Gemcitabine; 2,2-Difluorodeoxyuridine; ethanesulfonate; Fe2+; Fe3+; Folate; Formate; D-Fructose; Fumarate; galactitol; D-Glucosamine; glycolaldehyde; D-glucose; L-glutamine; L-glutamate; Glutarate; Glycine; glycine betaine; Glycerol; Guanine; proton; Hydrogen; Water; Hydrogen sulfide; hexanesulfonate; Hg2+; L-histidine; Hypoxanthine; L-isoleucine; Inosine; Isethionic acid; potassium; D-lactate; L-lactate; L-leucine; L-malate; Maltose; D-Mannose; D-Methionine; L-methionine; L-Methionine Sulfoxide; magnesium; Mn2+; D-Mannitol; 3-(n-Morpholino)Propanesulfonic Acid; Menaquinone 8; methanesulfonate; Sodium; Nicotinate; Nitrosochloramphenicol; Ammonium; Nitrate; Nitrazepam, Benzalin, Neozepam; O2; octadecanoate (n-C18:0); Ornithine; Orotate; Lead; L-phenylalanine; Protoheme; hydrogenphosphate; Pimelate; (R)-Pantothenate; L-proline; Putrescine; Pyridoxamine; Pyridoxal; Pyridoxal 5-phosphate; Pyridoxine; Pyruvate; Ubiquinone-8; R406; R788 (Fostamatinib); Riboflavin; Salicin; D-glucitol; L-serine; Siroheme; sulfate; Spermidine; Succinate; Sucrose; sulfoacetate; Taurine; Thiamin; Thymidine; Trehalose; L-tryptophan; tetradecanoate (n-C14:0); L-tyrosine; uracil; L-valine; Xanthine; Zinc; 2-Hydroxyphenylacetate; 4-Aminobutanoate; 4-hydroxyphenylacetate; Malonate; Acetoacetate; Acetaldehyde; D-alanine; L-alanyl-L-aspartate; L-alanyl-L-glutamine; L-alanyl-L-glutamate; L-alanylglycine; L-alanyl-L-histidine; L-alanyl-L-leucine; L-alanyl-L-threonine; Allantoin; L-aspartate; (R)-3-hydroxybutyrate; Choline.

Boundary reactions, extracellular space, both ways: Cyanate; Ethanol; Ferrichrome; D-Galactarate; D-Galactonate; D-glucarate(2-); Glycyl-L-asparagine; Glycyl-L-aspartate; Gly-Cys; Glycyl-L-glutamine; Glycyl-L-glutamate; Glycylleucine; Glycyl-L-methionine; Glycylphenylalanine; Glycylproline; Glycyl-L-tyrosine; Hexadecanoate (n-C16:0); L-lysine; methanol; L-methionyl-L-alanine; L-methionine-R-sulfoxide; NMN; Nitrite; oxalate(2-); phenylacetate; keto-phenylpyruvate; Diphosphate; D-serine; thiosulfate(2-); 2-deoxy-D-ribose; Ethanolamine; D-ribose; 4-hydroxybenzoate; L-arabinose; (S)-propane-1,2-diol; meso-2,6-Diaminoheptanedioate; 5-Methyltetrahydrofolate; protein-linked serine or threonine residue (O-glycosylation site); T antigen (core 1); Tn antigen; N-acetyl-D-galactosamine; N-acetylneuraminate; benzoate; Benzamide; Core 2; Core 3; Core 4; Core 5; Core 6; Core 7; Core 8; disialyl-T antigen; F1alpha; L-fucose; D-Galactose; GlcNAc-alpha-1,4-Core 1; GlcNAc-alpha-1,4-Core 2; Indole; Lactulose; mannotriose (beta-1,4); p-Cresol; Propionate; sialyl-T antigen; sialyl-Tn antigen; 5,6,7,8-Tetrahydrofolate; L-threonine; aldehydo-D-xylose; Arabinotriose; Brivudine; (E)-5-(2-Bromovinyl)Uracil; Cytidine; 2-deoxyadenosine; Deoxycytidine; Deoxyguanosine; 1,4-Dihydroxy-2-naphthoate; Deoxyinosine; Deoxyuridine; D-Galacturonate; D-glucuronate; Glycerol 3-phosphate; Guanosine; Oxidized glutathione; Raffinose; L-Rhamnose; Sorivudine; Stachyose; Uridine; 2-Oxobutanoate; (3,4-dihydroxyphenyl)acetate; 3-Hydroxyphenylacetate; Tyr-194 of apo-glycogenin protein (primer for glycogen synthesis); (R)-Acetoin; arsenite; arsenate; R R 2 3 Butanediol; cellobiose; Choline sulfate; L-Carnitine; crotonobetaine; Dextrin; gamma-butyrobetaine; glycogen, structure 2 (glycogenin-1,6-{7[1,4-Glc], 4[1,4-Glc]}); glycogen, structure 4 (glycogenin-1,6-{2[1,4-Glc], [1,4-Glc]}); glycogen, structure 5 (glycogenin-2[1,4-Glc]); myo-inositol; Lactose; Maltohexaose; maltotriose; Melibiose; Molybdate; Menaquinone 7; pectins; Phenylpropanoate; L-Sorbitol (iMM904); starch, structure 1 (1,6-{7[1,4-Glc], 4[1,4-Glc]}); starch, structure 2 (1,6-{2[1,4-Glc], [1,4-Glc]}); 1-hydroxy S-ibuprofen; 1-hydroxy S-ibuprofen-glucuronide; 1-OH-midazolam-glucuronide; 1-OH-midazolam; 2-hydroxy-atorvastatin-acid / ortho-hydroxy-atorvastatin acid; 2-hydroxy-atorvastatin-acyl-glucuronide; 2-hydroxy-atorvastatin-lactone / ortho-hydroxy-atorvastatin lactone; 2-hydroxy-atorvastatin-lactone-glucuronide; 2-hydroxy-S-ibuprofen; 2-hydroxy S-ibuprofen-glucuronide; 2-Hydroxycarbamazepine; 2-Hydroxy Carbamazepine Glucuronide; 2-Hydroxymetronidazole; 2-Hydroxymetronidazole Glucuronide; 3-hydroxy S-ibuprofen; 3-hydroxy S-ibuprofen-glucuronide; 3-methoxy-acetaminophen; 3-Hydroxycarbamazepine; 3-Hydroxy Carbamazepine Glucuronide; 3-Hydroxydesloratadine; 3-Hydroxydesloratadine Glucuronide; 3-Hydroxy N-Desethylamiodarone (3-Hydroxy_MDEA) (M8); 3-Hydroxy N-Desethylamiodarone Glucuronide (3-Hydroxy_MDEA_Glc) (M15); 3-Hydroxymorphinan; 3-Hydroxymorphinan O-Glucuronide; 4-Dehydroxytempol; 4-Dehydroxytempol 1-O-Glucuronide; 4-OH-midazolam-glucuronide; 4-Hydroxydiclofenac; 4-Hydroxydiclofenac Glucuronide; 4-Hydroxybenzyl Ketoprofen; 4-Hydroxybenzyl Ketoprofen Glucuronide; 4-Hydroxy Levamisole (M1); 4-Hydroxy Levamisole Glucuronide.

Boundary reactions, extracellular space, both ways: 4-Hydroxymethamphetamine; 4-Hydroxymethamphetamine Glucuronide; 4-Hydroxypropanolol; 4-Hydroxypropranolol Glucuronide; 4-Hydroxytriazolam; 4-Hydroxy Triazolam Glucuronide; 4-Hydroxyvoriconazole; 4-Hydroxyvoriconazole Glucuronide; 4-OH-midazolam; 5-Hydroxy-Sulfapyridine; 5-Hydroxy-Sulfapyridine-O-Glucuronide; 5-hydroxy-fluvastatin; 5-hydroxy-fluvastatin-glucuronide; 6-beta-OH-gliclazide; 6-beta-OH-gliclazide-glucuronide; 6-hydroxy-fluvastatin; 6-hydroxy-fluvastatin-glucuronide; 7-beta-OH-gliclazide; 7-beta-OH-gliclazide-glucuronide; 7-hydroxy-Efavirenz; 7-hydroxy-Efavirenz Glucuronide; 8,14-Dihydroxyefavirenz; 8,14-Dihydroxyefavirenz Glucuronide; 8-hydroxy-Efavirenz; 8-hydroxy-Efavirenz Glucuronide; N-Hydroxylated Phenacetin; N-Hydroxylated Phenacetin Glucuronide; R-6-Hydroxywarfarin; R-6-Hydroxywarfarin Glucuronate; R-7-Hydroxywarfarin; R-7-Hydroxy Warfarin Glucuronate; R-8-Hydroxywarfarin; R-8-Hydroxywarfarin Glucuronate; S-4-Hydroxywarfarin; S-4-Hydroxywarfarin Glucuronate; S-6-Hydroxywarfarin; S-6-Hydroxywarfarin Glucuronate; Acetyl 4-Aminobenzoylglycine; Acetyl 4-Aminobenzoylglycine Glucuronide; Dimer GalNAc-GlcA; Dimer GalNAc-IdoA; Dimer GalNAc-IdoA2S; acetaminophen/ paracetamol; Acetaminophen Glucuronide; Acetaminophen glucuronide; 4-Hydroxyalprazolam; 4-Hydroxyalprazolam Glucuronide; Alpha-Hydroxyalprazolam; Alpha-Hydroxyalprazolam Glucuronide; Desmethylalfentanil (AM14); Desmethylalfentanil Glucuronide (AM14 Glucuronide); AM1c (cyclosporine); AM1c-glucuronide (cyclosporine); N-(4-Hydroxyphenyl)Propanamide (AM5); N-(4-Hydroxyphenyl)Propanamide Glucuronide (AM5 Glucuronide); Desmethylnoralfentanil (AM6); Desmethylnoralfentanil Glucuronide (AM6 Glucuronide); Amiodarone; Carboxylamiodarone (M12); Carboxylamiodarone Glucuronide (M19); Amiodarone Glucuronide (M16); 4-Aminobenzoylglycine; 4-Aminobenzoylglycine Glucuronide; Oxidation Product Of M3 M6; Amantadine M6 Glucuronide; Larch arabinogalactan; atorvastatin-acid; atorvastatin-acyl-glucuronide / G2; atorvastatin-ether-glucuronide -G1; atorvastatin-lactone; atorvastatin-lactone-ether-glucuronide / G3; (Bis-(P-Hydroxyphenyl)-Pyridyl-2-Methane; Bis-(P-Hydroxy-Phenyl)-Pyridyl-2-Methane Glucuronide; BILR 355; BILR M10; BILR M12; BILR M14; BILR M15; BILR M16; BILR M7; Bosentan; Bosentan Glucuronide; Benzoic Acid Glucuronide; S-carboxy ibuprofen; S-carboxy ibuprofen glucuronide; Carbamazepine; Carbamazepine Glucuronide; CD6168; CD6168 Glucuronide; Chloramphenicol 3-Glucuronide; Celecoxib; Carboxycelecoxib; Carboxycelecoxib Glucuronide; Celecoxib Glucuronide; Clopidogrel Carboxylic Acid; Clopidogrel Acyl-Beta-D-Glucuronide; cerivastatin-M1; cerivastatin-M23; chondroitin sulfate A (GalNAc4S-GlcA) proteoglycan; Dimer GalNAc4S-GlcA; Not degradable product CSABCPASE_A/B, Gal4S-Gal-Xyl-L-Ser-protein; chondroitin sulfate B / dermatan sulfate (IdoA2S-GalNAc4S) proteoglycan; Dimer GalNAc4S-IdoA2S; chondroitin sulfate C (GalNAc6S-GlcA) proteoglycan; Dimer GalNAc6S-GlcA; Not degradable product CSABCPASE_C, Gal6S-Gal-Xyl-L-Ser-protein; cerivastatin-M1-glucuronide; cerivastatin-M23-glucuronide; Deaminated Amiodarone (M5); Deaminated Amiodarone Glucuronide (M14); Diclofenac; Diclofenac Acyl Glucuronide; Di-N-Desethylamiodarone (DDEA); Di-N-Desethylamiodarone Glucuronide Conjugate (DDEA_Glc); Desmethylastemizole; Desmethylastemozole Glucuronide; Digoxin; Digoxin 16-Glucuronide; Deleobuvir; Deleobuvir Glucuronide; 5-O-Desmethyl Donepezil; 6-O-Desmethyldonepezil; Donepezil Metabolite M11; Donepezil Metabolite M12; Donepezil Metabolite M13; Donepezil Metabolite M14; Donepezil Metabolite M9; Etravarine Dihydroxylated (M4, M5, M6); Etravarine Dihydroxylated Glucuronide; Dihydroxyvoriconazole; Dihydroxyvoriconazole Glucuronide; Dextrorphan; Dextrorphan O-Glucuronide; Efavirenz; Efavirenz Glucuronide; Eltrombopag; Eltrombopag Glucuronide (M2); Eltrombopag M3 (Glucuronide Conjugate); Eltrombopag M4 (Glucuronide Conjugate); Estradiol c; 17beta-estradiol 3-glucosiduronic acid; Estriol c; 16-Glucuronide-estriol; Estrone cytosol; estrone 3-glucosiduronic acid; Ezetimibe; Ezetimibe Glucuronide; fluvastatin; fluvstatin-glucuronide; des-isopropyl-dihydro-fluvastatin-tetranor.

Boundary reactions, extracellular space, both ways: des-isopropyl-dihydro-fluvastatin-tetranor-glucuronide; glucuronide-conjugate of 3-methoxy-acetaminophen; Galantamine; Galantamine Glucuronide; Gemfibrozil; Gemfibrozil 1-O-Beta-Glucuronide; Gemfibrozil M1 (4-Ring Hydroxylated Metabolite); Gemfibrozil M2 (Benzyl Alcohol Metabolite); Gemfibrozil M3 (Benzoic Acid Metabolite); M3 Glucuronide; M2 Glucuronide; M1 Glucuronide; glucuronide-thiomethyl-acetaminophen conjugate; hyaluronan; hyaluronan degradation product 1; hyaluronan biosynthesis, precursor 1; Homogalacturonan, 100 galacturonate residues. Assumed to be methylated/ acetylated in every 5th residue. Citrus HG consists of 7... <Preview truncated at 128 characters>; Hesperetin; Hesperetin 3,7-Diglucuronide; Hesperetin 3-O-Glucuronide (Aglycone Of Hesperidin); Hesperetin 3-O-Sulfate; Hesperetin 3-O-Glucuronide 7-Sulfate; Hesperetin 7-O-Glucuronide (Aglycone Of Hesperidin); Hesperetin 7-O-Sulfate; Hesperetin 7-O-Glucuronide 3-Sulfate; ibuprofen-S; ibuprofen acyl glucuronide; L-iduronate; Indomethacin; Indomethacin Glucuronide; Chicory inulin; Indinavir; Indanyl Glucuronide M1; Isobutyrate, 2-Methylpropanoate; Isocaproate; Isosorbide 5-Mononitrate; Isosorbide 5-Mononitrate 2-Beta-D-Glucuronide; Isovalerate, 3-Methylbutanoate; Kestose (2 fru, 1 glc inulin-type fructo-oligosaccharide); Kestopentaose (4 fru, 1 glc inulin-type fructo-oligosaccharide); Kestotetraose (3 fru, 1 glc inulin-type fructo-oligosaccharide); Ketoprofen (2-(3-Benzoylphenyl)Propionic Acid); Ketoprofen Glucuronide; Losartan-E3174/ losartan-M6; Losartan; Losartan-N1-glucuronide; Losartan-M4 (glucuronide derivative); Losartan-N2-glucuronide / Losartan-M7; Midazolam; Midazolam Glucuronide; Midazolam-Glucuronide; Misonidazole; Misonidazole Glucuronide; Morphine; Morphine 3-Glucuronide; Morphine 6-Glucuronide; Metronidazole; Metronidazole Beta-D-Glucuronide; Nisoldipine (M5); Nisoldipine (M5) Glucuronide; Norverapamil; Norverapamil Glucuronide; O-Desmethylepigalantamine; O-Desmethylepigalantamine Glucuronide; O-Desmethylgalantamine; O-Desmethylgalantamine Glucuronide; Etravarine Monohydroxylated (M1, M2, M3); Etravarine Monohydroxylated Glucuronide (M7); P-Hydroxyphenobarbital; Phenobarbital O-Glucuronide; Pectic galactan (potato), gal: arab-L: rmn: galur = 78: 9: 4: 9 (www.megazyme.com). Assumed to consist of 100 sugars per macromo... <Preview truncated at 128 characters>; p-hydroxyphenylpropionic acid; 3-(3-Hydroxyphenyl)Propionate Glucuronide; Phenacetin Glucuronide; Probenecid; Probenecid Acyl Beta-D-Glucuronide; Prontosil; Prontosil Glucuronide; Propranolol; Propranolol Glucuronide; Paroxetine Mi; Paroxetine Mii; Paroxetine Mii Glucuronide; Paroxetine Mi Glucuronide; pitavastatin; pitavastatin-glucuronide; pravastatin; pravastatin glucuronide; Lactam N-Glucuronide Of R406; R529; Glucuronide R529; Regorafenib; regorafenib-N-ß-glucuronide; Repaglinide; Repaglinide Acyl-Beta-D-Glucuronide; Potato rhamnogalacturonan I, MW assumed ~200000, 62 galur, 20 rmn, 12 gal, 3 arab-L, 1 xyl-D (www.megazyme.com, PMID: 16661590); SKF 104557 (N-Despropyl Ropinirole); SKF 104557 Carbamyl Glucuronide; SKF 96990; SKF 96990 Glucuronide; Hydroxy Ropinirole; SKF 89124 Glucuronide; rosuvastatin; rosuvastatin-glucuronide; Sb-611855 (Intermediate Of M3); Sb_Y (Intermediate Of M4); SCH 488128; SCH 57871; SCH 57871 Glucuronide; Nw 1689 (N-Dealkylated Safinamide); Nw 1689 Acyl Glucuronide; Sulfathiazole; Sulfathiazole Glucuronide; simvastatin-acyl-glucuronide; 2-Sulfamoylacetylphenol; 2-Sulfamoylacetylphenol Glucuronide; simvastatin dihydroxy acid form; SN-38; SN38 glucuronide; Sulfinpyrazone; Sulfinpyrazone Glucuronide; Sulfinpyrazone Sulfone; Sulfinpyrazone Sulfone Glucuronide; Sitagliptin; Sitagliptin M3 (Ether Glucuronide Conjugate Of A Hydroxylated Derivative); Sitagliptin M4 (N-Carbomyl Glucuronide Conjugate); N-(2-Methyl-3-Chlorophenyl)-Anthranilic Acid; Troglitazone; Troglitazone Glucuronide; thiomethyl-sulphoxide-conjugate-acetaminophen; Tolfenamic Acid; Tolfenamic Acid 1A; Tolfenamic Acid 1B; Tolfenamic Acid 1X; Tolfenamic Acid 2; Tolfenamic Acid 2A; Tolfenamic Acid 3; Tolfenamic Acid 4; N-(2-Hydroxymethyl-3-Chlorophenyl)-Anthranilic Acid; N-(2-Hydroxymethyl-3-Chloro-4-Hydroxyphenyl)-Anthranilic Acid; N-(2-Formyl-3-Chlorophenyl) Anthranilic Acid; N-(2-Methyl-3- Chloro-4-Hydroxyphenyl)-Anthranilic Acid; Tolfenamic Acid M4A; N-(2-Methyl-3-Chloro-5-Hydroxyphenyl)-Anthranilic Acid; Tolfenamic Acid M5A; Tolfenamic Acid M5B; N-(2-Carboxy-3-Chlorophenyl)-Anthranilic Acid; N-(2-Methyl-3-Chloro-4-Metoxyphenyl)-Anthranilic Acid; Telmisartan; Telmisartan Glucuronide.

Boundary reactions, extracellular space, both ways: thiomethyl-conjugate-acetaminophen; Tolcapone; Tolcapone N-Acetyl Amino Metabolite; Tolcapone N-Acetyl Amino Glucuronide; Tolcapone Amine Derivative; Tolcapone Amine Glucuronide; Tolcapone 3-Beta-D-Glucuronide; Tempol 1-O-Glucuronide And 4-O-Glucoside; Tempol 4-O-Glucoside; Tempol 4-O-Glucuronide; Tempol Hydroxylamine; thiomethyl-sulphoxide-acetaminophen-glucuronide; 5-Fluorouracil; Amylopectin, 900 repeat units; amylose (n=300 repeat units, alpha-1,4-glc); Arabinan; Arabinoxylan; beta-glucans; Dextran 40, 1,6-alpha-D-Glucan; 5,6-Dihydro-5-fluorouracil; Carob galactomannan; Glucosamine 2,6-sulfate; Konjac glucomannan; heparan sulfate proteoglycan; Heparan sulfate degradation product 1; Heparan sulfate degradation product 10; Heparan sulfate degradation product 11; Heparan sulfate degradation product 12; Heparan sulfate degradation product 13; Heparan sulfate degradation product 14; Heparan sulfate degradation product 15; Heparan sulfate degradation product 2; Heparan sulfate degradation product 3; Heparan sulfate degradation product 4; Heparan sulfate degradation product 5; Heparan sulfate degradation product 6; Heparan sulfate degradation product 7; Heparan sulfate degradation product 8; Heparan sulfate degradation product 9; Undegradable product Heparan sulfate; Levan, 1000 fructose units; Levanbiose; Levantriose; Levantetraose; Lichenin from Icelandic moss; Laminaribiose; laminarin (n=30 repeat units, beta -1,3 glc); pullulan (n=1200 repeat units, alpha-1,4 and alph-1,6 bounds); Urea; Xyloglucan; chenodeoxycholate; Cholate; glycochenodeoxycholate; glycocholate; taurocholate; taurochenodeoxycholate; Oat spelt xylan; 5-Aminosalicylic Acid (Mesalamine); 7-Dehydrochenodeoxycholate; 3alpha,12alpha-Dihydroxy-7-oxo-5beta-cholanate; lithocholate; 4-Aminobenzoyl-Beta-Alanine; Balsalazide; deoxycholic acid; Dimethylamine; Neoprontosil; Olsalazine; Sulfanilamide; Sulfasalazine; Sulfapyridine; 1,2,4-Triaminobenzene; Xylooligosaccharide, xylotetraose; 2-o-methylfucose (rare sugar in rhamnogalacturonan II); 2-O-methylxylose (rare sugar in rhamnogalacturonan II); 3-deoxy-d-lyxo-heptulosaric acid (rare sugar in rhamnogalacturonan II); Aceric acid (3-C-carboxy-5-deoxy-l-xylose) (rare sugar in rhamnogalacturonan II); D-Apiose (rare sugar in rhamnogalacturonan II); Galactan (ECMDB21653); 3-Deoxy-D-manno-2-octulosonate; Alpha-mannan, yeast, has a MW of about 25000 (PMID: 5461381), equals ~ 140 mannose units. ID according to iMM904; Phenol; D-Psicose; Wine rhamnogalacturonan II, MW ~ 5-10 kDa, 37% galur, 16% rmn, 3% fuc-L, 11% arab-L, 6% gal, 5% glcur, 4% 2omfuc, 3% 2omxyl, 6% ... <Preview truncated at 128 characters>; Nicotinamide; 4-Amino-5-hydroxymethyl-2-methylpyrimidine; taurolithocholate; glycolithocholate; Glycodeoxycholic Acid; Isomaltose, Brachiose; methylammonium; Resistant starch; Taurodeoxycholic acid; Cellotetrose; 5-Fluorocytosine; D-Galactosamine; linoleate; Valeric Acid; n-butylamine; Dephospho-CoA; L-Norvaline; 2-phenylethanamine; D-Turanose; butanol; 1-Propanol; 2-Dehydro-3-deoxy-D-gluconate; laurate; Propane-1,3-diol; L-dopa; 5-hydroxy-L-tryptophan; N-Acetyl-5-Aminosalicylic Acid; N-Acetylisoniazid; 2,3-dihydroxicinnamic acid; 3-(2,3-Dihydroxyphenyl)propanoate; Dopamine; L-Fucose 1-phosphate; D-Glucose 6-phosphate; D-gluconate; Isoniazid; D-Mannose 6-phosphate; nickel; L-Sorbose; Serotonin; Tryptamine; xanthosine; 2-methylbutyrate; trans-4-hydroxy-L-proline; 5-Aminopentanoate; Allodeoxycholic acid; Allolithocholic acid; Methanethiol; Dimethyl sulfide; Dimethyl sulfoxide; Indole-3-propionate; trimethylamine; D-Glutamate; 1,2-Diacyl-sn-glycerol (dioctadecanoyl, n-C18:0); 12-Dehydrocholate; Ursodiol; Citrate-Mg; D-Alanyl-D-alanine; AMP; D-tagatose; 3-Dehydrochenodeoxycholate; 3-Dehydrocholate; Ursocholate; L-cystine; Reduced glutathione; Reduced riboflavin; Nitrous oxide; Nitric oxide.

Boundary reactions, extracellular space, both ways: 5-Methylthioadenosine; D-Arabinose; Nitrogen; Trimethylamine N-oxide; chorismate; Sulfite; Digitoxin; 20,22-Dihydrodigitoxin; Dihydrodigoxin; Isochenodeoxycholate; Isocholate; lanosterol; m-Tyramine; Tetrathionate; (4-hydroxyphenyl)acetaldehyde; Diacetyl; selenate; selenite; Tyramine; formaldehyde; D-Fructuronate; glycolate; L-Idonate; indole-3-acetate; D-Tagaturonate; trans-Cinnamate; S-Adenosyl-L-methionine; xylitol; L-arabinitol; octadecenoate (n-C18:1); Propanal; o-Succinylbenzoate; 1,4-Dihydroxy-2-naphthoyl-CoA; Chitin; Bicarbonate; Erythritol; D-Malate; Thymine; GTP; dTTP; S-Adenosyl-L-homocysteine; Cellulose, chain length 500 glc_D assumed, DOI: 10.1002/anie.200460587; Skatole, methylindole; Phosphonate; Thiamin monophosphate; N-acetyl-D-mannosamine; N(alpha)-Benzyloxycarbonyl-L-leucine; Toluene; gamma-linolenate; Oxaloacetate; L-Lyxose; L-kynurenine; Polysulfide; Hydrogen peroxide; CMP; Coenzyme A; dATP.

Genes: g.2555.peg.1712, g.2555.peg.74, g.2555.peg.377, g.2555.peg.1110, g.2555.peg.838, g.2555.peg.1935, g.2555.peg.1137, g.2555.peg.1141, g.2555.peg.1766, g.2555.peg.1006, g.2555.peg.264, g.2555.peg.312, g.2555.peg.721, g.2555.peg.1734, g.2555.peg.382, g.2555.peg.1465, g.2555.peg.731, g.2555.peg.546, g.2555.peg.684, g.2555.peg.439, g.2555.peg.625, g.2555.peg.1061, g.2555.peg.825, g.2555.peg.75, g.2555.peg.58, g.2555.peg.1610, g.2555.peg.869, g.2555.peg.2045, g.2555.peg.389, g.2555.peg.1534, g.2555.peg.1281, g.2555.peg.678, g.2555.peg.1551, g.2555.peg.1348, g.2555.peg.1080, g.2555.peg.238, g.2555.peg.1982, g.2555.peg.907, g.2555.peg.920, g.2555.peg.1674, g.2555.peg.1571, g.2555.peg.1212, g.2555.peg.1748, g.2555.peg.1310, g.2555.peg.305, g.2555.peg.1751, g.2555.peg.1019, g.2555.peg.535, g.2555.peg.1981, g.2555.peg.1077, g.2555.peg.1745, g.2555.peg.1042, g.2555.peg.1417, g.2555.peg.551, g.2555.peg.908, g.2555.peg.1494, g.2555.peg.98, g.2555.peg.1437, g.2555.peg.1201, g.2555.peg.1269, g.2555.peg.1616, g.2555.peg.650, g.2555.peg.1152, g.2555.peg.1525, g.2555.peg.1471, g.2555.peg.1197, g.2555.peg.1167, g.2555.peg.1949, g.2555.peg.289, g.2555.peg.1708, g.2555.peg.1476, g.2555.peg.1070, g.2555.peg.1381, g.2555.peg.1221, g.2555.peg.1993, g.2555.peg.1667, g.2555.peg.1977, g.2555.peg.548, g.2555.peg.1511, g.2555.peg.507, g.2555.peg.1251, g.2555.peg.1974, g.2555.peg.1579, g.2555.peg.1607, g.2555.peg.1234, g.2555.peg.1497, g.2555.peg.1934, g.2555.peg.1801, g.2555.peg.1562, g.2555.peg.1574, g.2555.peg.48, g.2555.peg.1183, g.2555.peg.571, g.2555.peg.1214, g.2555.peg.741, g.2555.peg.1779, g.2555.peg.1339, g.2555.peg.991, g.2555.peg.1701, g.2555.peg.1321, g.2555.peg.839, g.2555.peg.1144, g.2555.peg.1178, g.2555.peg.168, g.2555.peg.949, g.2555.peg.614